S70_minglc_871_04-11-2021 (andreas-wagner-uzh/community-assembly-2022): Folate biosynthesis
Organism: an organism or community that the file does not name
5 reactions.
The model file names no subsystems; reactions are grouped by the subsystem or pathway that their identifiers have in BiGG, VMH, KEGG or MetaCyc, so a group may be only a fragment of its pathway.

reaction | equation | compartment | EC | gene rule | PMID
R01793: NADH:6,7-dihydropteridine oxidoreductase | NADH + H+ + Dihydrobiopterin <=> NAD + Tetrahydrobiopterin | cytosol | - | - | -
R04285: 6-Lactoyl-5,6,7,8-tetrahydropterin:NADP+ 2'-oxidoreductase | NADPH + H+ + 6-Pyruvoyltetrahydropterin => NADP + 6-Lactoyl-5,6,7,8-tetrahydropterin | cytosol | - | - | -
R04620: 2-Amino-4-hydroxy-6-(erythro-1,2,3-trihydroxypropyl) | 3 H2O + ahdt => 3 Phosphate + dhnpt | cytosol | - | - | -
R03504: 2-Amino-4-hydroxy-6-(D-erythro-1,2,3-trihydroxypropyl)-7,8- | dhnpt => gcald + 6-hydroxymethyl dihydropterin | cytosol | - | - | -
R03066: 2-Amino-4-hydroxy-6-hydroxymethyl-7,8-dihydropteridine:4- | 4abz + 6-hydroxymethyl dihydropterin => H2O + dhpt | cytosol | - | - | -